Phenylalanine metabolism in Gardnerella vaginalis
Subsystem of 2702.512 (emmamglass/bacterialvaginosis_interactions), a genome-scale metabolic model of Gardnerella vaginalis. It holds 6 reactions and 10 genes.
The model file names no subsystems; reactions are grouped by the subsystem or pathway that their identifiers have in BiGG, VMH, KEGG or MetaCyc, so a group may be only a fragment of its pathway.
The model names genes by KEGG entries, such as vei:Veis_0353. These are probably homologs, not this organism's own genes.

1. 2-phenylacetamide amidohydrolase (rxn32389_c), EC 3.5.1.4
   2-Phenylacetamide + H2O + H+ <-> PACT + NH3  (cytosol)
   Genes: vei:Veis_0353 or lagg:B0E33_10030

2. Phenylacetate-Coa Ligase (rxn30045_c), EC 6.2.1.30
   ATP + CoA + PACT -> Phenylacetyl-CoA + PPi + AMP + 2 H+  (cytosol)
   Genes: dba:Dbac_1405 or dov:DSCO28_35770 or dwd:DSCW_47150

3. Acetaldehyde Dehydrogenase (Acetylating) (rxn32711_c), EC 1.2.1.10
   Acetaldehyde + NAD + CoA <-> NADH + Acetyl-CoA + H+  (cytosol)
   Genes: gva:HMPREF0424_0254

4. Phenylalanine Transaminase (rxn38254_c), EC 2.6.1.1, 2.6.1.5, 2.6.1.57
   L-Glutamate + Phenylpyruvate <-> 2-Oxoglutarate + L-Phenylalanine  (cytosol)
   Genes: gva:HMPREF0424_0235 or gva:HMPREF0424_1220

5. Phenylpyruvate keto-enol-isomerase (rxn01004_c), EC 5.3.2.1
   Phenylpyruvate <-> enol-Phenylpyruvate  (cytosol)
   Genes: tee:Tel_09965

6. N-Benzoylglycine amidohydrolase (rxn01037_c), EC 3.5.1.32
   Hippurate + H2O <-> Glycine + Benzoate  (cytosol)
   Genes: bstg:WT74_21855